HOT1A3_Majority_gapfill_model_SEED_model (wosnat/HOT1A3-model): Pentose phosphate pathway
Organism: an organism or community that the file does not name
4 reactions.
The model file names no subsystems; reactions are grouped by the subsystem or pathway that their identifiers have in BiGG, VMH, KEGG or MetaCyc, so a group may be only a fragment of its pathway.

- D-Xylulose5-phosphate => D-Ribulose5-phosphate in the cytosol_0. D-Ribulose-5-phosphate 3-epimerase (EC 5.1.3.1), encoded by unknown gene.
- D-Ribulose5-phosphate => ribose-5-phosphate in the cytosol_0. D ribose 5 phosphate aldose ketose isomerase (EC 5.3.1.6), encoded by unknown gene.
- D-Xylulose5-phosphate + ribose-5-phosphate => Sedoheptulose7-phosphate + Glyceraldehyde3-phosphate in the cytosol_0. Sedoheptulose 7 phosphate D glyceraldehyde 3 phosphate glycolaldehyde transferase (EC 2.2.1.1), encoded by unknown gene.
- D-fructose-6-phosphate + D-Erythrose4-phosphate => Sedoheptulose7-phosphate + Glyceraldehyde3-phosphate in the cytosol_0. sedoheptulose 7 phosphate D glyceraldehyde 3 phosphate glyceronetransferase (EC 2.2.1.2), encoded by unknown gene.